Leptolyngbya_sp.O-77 (paromita98/RECONSTRUCTION-OF-GENOME-SCALE-METABOLIC-MODEL): methylglyoxal degradation I
Organism: an organism or community that the file does not name
3 reactions and 2 genes.

reaction | equation | compartment | EC | gene rule | PMID
(R)-S-Lactoylglutathione hydrolase | H2O + (R)-S-Lactoylglutathione → H+ + D-Lactate + GSH | cytosol | 3.1.2.6, 3.1.2.8 | NZ_AP017367_1_285594_284830 | -
(R)-S-Lactoylglutathione methylglyoxal-lyase (isomerizing) | (R)-S-Lactoylglutathione ⇌ 2-Oxopropanal + GSH | cytosol | 4.4.1.5 | NZ_AP017367_1_1250502_1250915 | -
S-(2-Hydroxyacyl)glutathione hydrolase | H2O + S-(2-Hydroxyacyl)glutathione → GSH + 2-Hydroxy carboxylate | cytosol | 3.1.2.6, 3.1.2.8 | NZ_AP017367_1_285594_284830 | -